Taurine and hypotaurine metabolism - Exiguobacterium sp. Helios
KEGG pathway exh00430
Organism: Exiguobacterium sp. Helios (Prokaryotes > Bacteria > Bacilli > Exiguobacterium)
Genes are placed on KEGG's reference pathway by orthology. The organism may not use every step.
Only part of this genome's gene assignments is listed here.
Class: Metabolism > Metabolism of other amino acids

Reactions
Acetyl-CoA <=> Acetyl phosphate. Acetyl-CoA + Orthophosphate <=> CoA + Acetyl phosphate (R00230, EC 2.3.1.8). Catalysed by phosphate acetyltransferase: pta (HNY42_02580).
L-Alanine <=> Pyruvate. L-Alanine + NAD+ + H2O <=> Pyruvate + Ammonia + NADH + H+ (R00396, EC 1.4.1.1). Catalysed by alanine dehydrogenase: ald (HNY42_00395).

Modules complete in this genome
Phosphate acetyltransferase-acetate kinase pathway, acetyl-CoA => acetate (M00579)
